Pathway: Biosynthesis of secondary metabolites - Prochlorococcus marinus subsp. marinus CCMP1375 (part 2 of 2)
KEGG pathway pma01110
Organism: Prochlorococcus marinus subsp. marinus CCMP1375 (Prokaryotes > Bacteria > Cyanobacteriota > Prochlorococcus)
The steps and any description are KEGG's general ones. This genome's genes are matched to them by orthology.

Further reactions
Uroporphyrinogen III <=> Precorrin 2. 2 S-Adenosyl-L-methionine + Uroporphyrinogen III <=> 2 S-Adenosyl-L-homocysteine + Precorrin 2 (R03194, EC 2.1.1.107). Catalysed by uroporphyrin-III C-methyltransferase: cysG (Pro_1858).
Anthraniloyl-CoA <=> 2-Methylquinolin-4-ol. Anthraniloyl-CoA + 2 Malonyl-CoA <=> 2-Methylquinolin-4-ol + 3 CO2 + 3 CoA (R12049, EC 2.3.1.-). Catalysed by acyl carrier protein: acpP (Pro_1768).
Indoleglycerol phosphate <=> Indole. Indoleglycerol phosphate <=> Indole + D-Glyceraldehyde 3-phosphate (R02340, EC 4.2.1.20). Catalysed by tryptophan synthase alpha chain: trpA; tryptophan synthase beta chain: trpB.
L-Methionine <=> S-Adenosyl-L-methionine. Orthophosphate + Diphosphate + S-Adenosyl-L-methionine <=> ATP + L-Methionine + H2O (R00177, EC 2.5.1.6). Catalysed by S-adenosylmethionine synthetase: metK (Pro_0349).
Acetyl-CoA + Oxaloacetate <=> Citrate. Citrate + CoA <=> Acetyl-CoA + H2O + Oxaloacetate (R00351, EC 2.3.3.5). Catalysed by 2-methylcitrate synthase: gltA (Pro_0185).
Citrate <=> cis-Aconitate. Citrate <=> cis-Aconitate + H2O (R01325, EC 4.2.1.3). Catalysed by aconitate hydratase 2 / 2-methylisocitrate dehydratase: acnB (Pro_1866).
cis-Aconitate <=> Isocitrate. Isocitrate <=> cis-Aconitate + H2O (R01900, EC 4.2.1.3). Catalysed by aconitate hydratase 2 / 2-methylisocitrate dehydratase: acnB.
delta-Carotene <=> alpha-Carotene (R06962, EC 5.5.1.19). Catalysed by lycopene beta-cyclase: lcyE, lcyB.
L-Arogenate <=> L-Tyrosine. L-Arogenate + NADP+ <=> L-Tyrosine + CO2 + NADPH + H+ (R00733, EC 1.3.1.78). Catalysed by arogenate dehydrogenase (NADP+): tyrA (Pro_1719).
L-Arogenate <=> L-Phenylalanine. L-Arogenate <=> L-Phenylalanine + H2O + CO2 (R00691, EC 4.2.1.51). Catalysed by prephenate dehydratase: pheA.
2-Methyl-6-solanyl-1,4-benzoquinol <=> Plastoquinol-9. S-Adenosyl-L-methionine + 2-Methyl-6-solanyl-1,4-benzoquinol <=> S-Adenosyl-L-homocysteine + Plastoquinol-9 (R10709, EC 2.1.1.295). Catalysed by MPBQ/MSBQ methyltransferase: Pro_1661.
trans,trans-Farnesyl diphosphate <=> di-trans,poly-cis-Undecaprenyl diphosphate. trans,trans-Farnesyl diphosphate + 8 Isopentenyl diphosphate <=> di-trans,poly-cis-Undecaprenyl diphosphate + 8 Diphosphate (R06447, EC 2.5.1.31). Catalysed by undecaprenyl diphosphate synthase: uppS (Pro_1103).
Acyl-carrier protein + Malonyl-CoA <=> Malonyl-[acyl-carrier protein]. Malonyl-CoA + Acyl-carrier protein <=> CoA + Malonyl-[acyl-carrier protein] (R01626, EC 2.3.1.39). Catalysed by [acyl-carrier-protein] S-malonyltransferase: fabD (Pro_0159).
Acetyl-CoA <=> Malonyl-CoA. ATP + Acetyl-CoA + HCO3- <=> ADP + Orthophosphate + Malonyl-CoA (R00742, EC 6.4.1.2). Catalysed by acetyl-CoA carboxylase, biotin carboxylase subunit: accC (Pro_0074); acetyl-CoA carboxylase carboxyl transferase subunit alpha: accA (Pro_0534); acetyl-CoA carboxylase carboxyl transferase subunit beta: accD (Pro_0859); acetyl-CoA carboxylase biotin carboxyl carrier protein: accB (Pro_0027).
Acetaldehyde <=> Acetate. Acetaldehyde + NAD+ + H2O <=> Acetate + NADH + H+ (R00710, EC 1.2.1.3). Catalysed by aldehyde dehydrogenase (NAD+): Pro_0374.
Acetate <=> Acetyl-CoA. ATP + Acetate + CoA <=> AMP + Diphosphate + Acetyl-CoA (R00235, EC 6.2.1.1). Catalysed by acetyl-CoA synthetase: acs (Pro_1041).
cis-beta-D-Glucosyl-2-hydroxycinnamate <=> cis-2-Hydroxycinnamate. cis-beta-D-Glucosyl-2-hydroxycinnamate + H2O <=> cis-2-Hydroxycinnamate + D-Glucose (R04998, EC 3.2.1.21). Catalysed by beta-glucosidase: cglX (Pro_0133).
Malonyl-CoA <=> Dodecanoyl-[acyl-carrier protein]. Malonyl-CoA + Acetyl-CoA <=> Dodecanoyl-[acyl-carrier protein] (R11671). Catalysed by 3-oxoacyl-[acyl-carrier protein] reductase: fabG (Pro_0452); enoyl-[acyl-carrier protein] reductase I: fabI (Pro_0314); [acyl-carrier-protein] S-malonyltransferase: fabD.
L-Aspartate <=> Oxaloacetate. L-Aspartate + 2-Oxoglutarate <=> Oxaloacetate + L-Glutamate (R00355, EC 2.6.1.1). Catalysed by aspartate aminotransferase: Pro_1018.
Pyruvate <=> Phosphoenolpyruvate. ATP + Pyruvate <=> ADP + Phosphoenolpyruvate (R00200, EC 2.7.1.40). Catalysed by pyruvate kinase: pykF (Pro_0923).
Pyruvate <=> Acetyl-CoA. Pyruvate + CoA + NAD+ <=> Acetyl-CoA + CO2 + NADH + H+ (R00209, EC 1.2.1.104). Catalysed by pyruvate dehydrogenase E1 component subunit alpha: acoA (Pro_1362); pyruvate dehydrogenase E1 component subunit beta: acoB (Pro_0766); dihydrolipoyl dehydrogenase: lpd; pyruvate dehydrogenase E2 component (dihydrolipoyllysine-residue acetyltransferase): aceF (Pro_0401).
4-Coumarate <=> 4-Hydroxystyrene. 4-Coumarate <=> 4-Hydroxystyrene + CO2 (R02952, EC 4.1.1.102). Catalysed by flavin prenyltransferase: ubiX.
L-Tyrosine <=> 3-(4-Hydroxyphenyl)pyruvate. L-Tyrosine + 2-Oxoglutarate <=> 3-(4-Hydroxyphenyl)pyruvate + L-Glutamate (R00734, EC 2.6.1.1, 2.6.1.9). Catalysed by aspartate aminotransferase: Pro_1018; histidinol-phosphate aminotransferase: hisC.
Geranylgeranyl diphosphate <=> Phytyl diphosphate. Geranylgeranyl diphosphate + 3 H+ + 3 NADPH <=> Phytyl diphosphate + 3 NADP+ (R02063, EC 1.3.1.83). Catalysed by geranylgeranyl diphosphate/geranylgeranyl-bacteriochlorophyllide a reductase: chlP (Pro_0832).
Geranylgeranyl diphosphate <=> all-trans-Nonaprenyl diphosphate. Geranylgeranyl diphosphate + 5 Isopentenyl diphosphate <=> all-trans-Nonaprenyl diphosphate + 5 Diphosphate (R09251, EC 2.5.1.85). Catalysed by all-trans-nonaprenyl-diphosphate synthase: crtE (Pro_1042).
all-trans-Neurosporene <=> beta-Zeacarotene (R04801, EC 5.5.1.19). Catalysed by lycopene beta-cyclase: lcyE, lcyB.
Dimethylallyl diphosphate <=> tRNA containing 6-isopentenyladenosine. Dimethylallyl diphosphate + tRNA adenine <=> Diphosphate + tRNA containing 6-isopentenyladenosine (R01122, EC 2.5.1.75). Catalysed by tRNA dimethylallyltransferase: miaA (Pro_1797).
Dimethylallyl diphosphate <=> 1-Hydroxy-2-methyl-2-butenyl 4-diphosphate. Dimethylallyl diphosphate + 2 Oxidized ferredoxin + H2O <=> 1-Hydroxy-2-methyl-2-butenyl 4-diphosphate + 2 Reduced ferredoxin + 2 H+ (R08210, EC 1.17.7.4). Catalysed by 4-hydroxy-3-methylbut-2-en-1-yl diphosphate reductase: lytB.
2-Oxoglutarate <=> Succinyl-CoA. 2-Oxoglutarate + CoA + NAD+ <=> Succinyl-CoA + CO2 + NADH + H+ (R08549, EC 1.2.1.105). Catalysed by dihydrolipoyl dehydrogenase: lpd.
L-Glutamate <=> L-Glutamyl 5-phosphate. ATP + L-Glutamate <=> ADP + L-Glutamyl 5-phosphate (R00239, EC 2.7.2.11). Catalysed by glutamate 5-kinase: proB (Pro_0864).
L-Glutamate <=> N-Acetyl-L-glutamate. Acetyl-CoA + L-Glutamate <=> CoA + N-Acetyl-L-glutamate (R00259, EC 2.3.1.1). Catalysed by glutamate N-acetyltransferase / amino-acid N-acetyltransferase: argJ (Pro_0054).
N-Acetyl-L-glutamate <=> N-Acetyl-L-glutamate 5-phosphate. ATP + N-Acetyl-L-glutamate <=> ADP + N-Acetyl-L-glutamate 5-phosphate (R02649, EC 2.7.2.8). Catalysed by acetylglutamate kinase: argB (Pro_0499).
Uroporphyrinogen I <=> Coproporphyrinogen I. Uroporphyrinogen I <=> Coproporphyrinogen I + 4 CO2 (R04972, EC 4.1.1.37). Catalysed by uroporphyrinogen decarboxylase: hemE.
Protoporphyrin <=> Magnesium protoporphyrin. ATP + Protoporphyrin + Magnesium cation + H2O <=> ADP + Orthophosphate + Magnesium protoporphyrin + 2 H+ (R03877, EC 6.6.1.1). Catalysed by magnesium chelatase subunit H: chlH (Pro_0903); magnesium chelatase subunit D: chlD (Pro_0319); magnesium chelatase subunit I: chlI (Pro_1146).
Magnesium protoporphyrin <=> Magnesium protoporphyrin monomethyl ester. S-Adenosyl-L-methionine + Magnesium protoporphyrin <=> S-Adenosyl-L-homocysteine + Magnesium protoporphyrin monomethyl ester (R04237, EC 2.1.1.11). Catalysed by magnesium-protoporphyrin O-methyltransferase: chlM (Pro_0193).
Magnesium protoporphyrin monomethyl ester <=> 13(1)-Hydroxy-magnesium-protoporphyrin IX 13-monomethyl ester. Magnesium protoporphyrin monomethyl ester + NADPH + H+ + Oxygen <=> 13(1)-Hydroxy-magnesium-protoporphyrin IX 13-monomethyl ester + NADP+ + H2O (R06265, EC 1.14.13.81). Catalysed by magnesium-protoporphyrin IX monomethyl ester (oxidative) cyclase: acsF (Pro_0992).
13(1)-Hydroxy-magnesium-protoporphyrin IX 13-monomethyl ester <=> 13(1)-Oxo-magnesium-protoporphyrin IX 13-monomethyl ester. 13(1)-Hydroxy-magnesium-protoporphyrin IX 13-monomethyl ester + NADPH + H+ + Oxygen <=> 13(1)-Oxo-magnesium-protoporphyrin IX 13-monomethyl ester + NADP+ + 2 H2O (R06266, EC 1.14.13.81). Catalysed by magnesium-protoporphyrin IX monomethyl ester (oxidative) cyclase: acsF.
13(1)-Oxo-magnesium-protoporphyrin IX 13-monomethyl ester <=> Divinylprotochlorophyllide. 13(1)-Oxo-magnesium-protoporphyrin IX 13-monomethyl ester + NADPH + H+ + Oxygen <=> Divinylprotochlorophyllide + NADP+ + 2 H2O (R06267, EC 1.14.13.81). Catalysed by magnesium-protoporphyrin IX monomethyl ester (oxidative) cyclase: acsF.
Biliverdin <=> (3Z)-Phycocyanobilin. Biliverdin + 4 Reduced ferredoxin <=> (3Z)-Phycocyanobilin + 4 Oxidized ferredoxin (R05817, EC 1.3.7.5). Catalysed by phycocyanobilin:ferredoxin oxidoreductase: pcyA (Pro_0819).
Biliverdin <=> 15,16-Dihydrobiliverdin. Biliverdin + Reduced ferredoxin <=> 15,16-Dihydrobiliverdin + Oxidized ferredoxin (R05818, EC 1.3.7.2). Catalysed by 15,16-dihydrobiliverdin:ferredoxin oxidoreductase: pebA (Pro_1749).
15,16-Dihydrobiliverdin <=> (3Z)-Phycoerythrobilin. 15,16-Dihydrobiliverdin + Reduced ferredoxin <=> (3Z)-Phycoerythrobilin + Oxidized ferredoxin (R05819, EC 1.3.7.3). Catalysed by phycoerythrobilin:ferredoxin oxidoreductase: pebB (Pro_1748).
Heme <=> Heme O. Heme + H2O + trans,trans-Farnesyl diphosphate <=> Heme O + Diphosphate (R07411, EC 2.5.1.141). Catalysed by heme o synthase: cyoE (Pro_0444).
Heme O <=> Heme A. Heme O + H2O + 2 Acceptor <=> Heme A + 2 Reduced acceptor (R07412, EC 1.17.99.9). Catalysed by heme a synthase: ctaA (Pro_0443).
Heme <=> Biliverdin. Heme + 6 Reduced ferredoxin + 3 Oxygen + 6 H+ <=> Biliverdin + Fe2+ + CO + 6 Oxidized ferredoxin + 3 H2O (R11579, EC 1.14.15.20). Catalysed by heme oxygenase (biliverdin-producing, ferredoxin): ho1 (Pro_1750).
3-Phospho-D-glycerate <=> 3-Phospho-D-glyceroyl phosphate. ATP + 3-Phospho-D-glycerate <=> ADP + 3-Phospho-D-glyceroyl phosphate (R01512, EC 2.7.2.3). Catalysed by phosphoglycerate kinase: pgk (Pro_0221).
3-Phospho-D-glycerate <=> 3-Phosphonooxypyruvate. 3-Phospho-D-glycerate + NAD+ <=> 3-Phosphonooxypyruvate + NADH + H+ (R01513, EC 1.1.1.95). Catalysed by D-3-phosphoglycerate dehydrogenase / 2-oxoglutarate reductase: serA (Pro_1436).
L-Serine <=> Pyruvate. L-Serine <=> Pyruvate + Ammonia (R00220, EC 4.3.1.19). Catalysed by threonine dehydratase: ilvA (Pro_0927).
L-Homocysteine <=> L-Methionine. 5-Methyltetrahydrofolate + L-Homocysteine <=> Tetrahydrofolate + L-Methionine (R00946, EC 2.1.1.13). Catalysed by 5-methyltetrahydrofolate--homocysteine methyltransferase: metH (Pro_0959).
2-(2'-Methylthio)ethylmalic acid <=> 3-(2'-Methylthio)ethylmalic acid (R08620, EC 4.2.1.170). Catalysed by 3-isopropylmalate/(R)-2-methylmalate dehydratase large subunit: leuC.
2-Oxo-5-methylthiopentanoic acid <=> Homomethionine. 2-Oxo-5-methylthiopentanoic acid + L-Amino acid <=> Homomethionine + 2-Oxo acid (R08622, EC 2.6.1.-). Catalysed by branched-chain amino acid aminotransferase: ilvE.
2-Phospho-D-glycerate <=> Phosphoenolpyruvate. 2-Phospho-D-glycerate <=> Phosphoenolpyruvate + H2O (R00658, EC 4.2.1.11). Catalysed by enolase 1/2/3: eno (Pro_0235).
2-Phospho-D-glycerate <=> 3-Phospho-D-glycerate (R01518, EC 5.4.2.12). Catalysed by 2,3-bisphosphoglycerate-independent phosphoglycerate mutase: gpmI (Pro_1587).
Ammonia <=> L-Glutamine. L-Glutamine + H2O <=> L-Glutamate + Ammonia (R00256, EC 3.5.1.2, 6.3.5.5). Catalysed by carbamoyl-phosphate synthase large subunit: carB; carbamoyl-phosphate synthase small subunit: carA; phosphoribosylformylglycinamidine synthase subunit PurQ / glutaminase: purL (Pro_0854).
L-Proline <=> (S)-1-Pyrroline-5-carboxylate. L-Proline + NAD+ <=> (S)-1-Pyrroline-5-carboxylate + NADH + H+ (R01248, EC 1.5.1.2). Catalysed by pyrroline-5-carboxylate reductase: proC (Pro_0393).
L-Proline <=> (S)-1-Pyrroline-5-carboxylate. L-Proline + NADP+ <=> (S)-1-Pyrroline-5-carboxylate + NADPH + H+ (R01251, EC 1.5.1.2). Catalysed by pyrroline-5-carboxylate reductase: proC.
Links D-Glyceraldehyde and D-Glycerate. D-Glyceraldehyde + NAD+ + H2O <=> D-Glycerate + NADH + H+ (R01752, EC 1.2.1.3). Catalysed by aldehyde dehydrogenase (NAD+): Pro_0374.
Links Triacylglycerol and 1,2-Diacyl-sn-glycerol. Triacylglycerol + H2O <=> 1,2-Diacyl-sn-glycerol + Fatty acid (R02250, EC 3.1.1.3). Catalysed by triacylglycerol lipase: lipA (Pro_1069).
Phosphatidate <=> CDP-diacylglycerol. CTP + Phosphatidate <=> Diphosphate + CDP-diacylglycerol (R01799, EC 2.7.7.41). Catalysed by phosphatidate cytidylyltransferase: cdsA (Pro_1111).
Phosphatidate <=> 1-Acyl-sn-glycerol 3-phosphate. Phosphatidate + CoA <=> 1-Acyl-sn-glycerol 3-phosphate + Acyl-CoA (R02241, EC 2.3.1.51). Catalysed by 1-acyl-sn-glycerol-3-phosphate acyltransferase: plsC (Pro_0160).
1,2-Diacyl-sn-glycerol <=> Phosphatidate. ATP + 1,2-Diacyl-sn-glycerol <=> ADP + Phosphatidate (R02240, EC 2.7.1.107). Catalysed by diacylglycerol kinase (ATP): dgkA (Pro_0208).
Links 1,2-Diacyl-sn-glycerol and Sulfoquinovosyldiacylglycerol. UDP-6-sulfoquinovose + 1,2-Diacyl-sn-glycerol <=> Sulfoquinovosyldiacylglycerol + UDP (R06867). Catalysed by sulfoquinovosyltransferase: rfaG (Pro_1827).
ADP <=> ATP. ATP + NDP <=> ADP + Nucleoside triphosphate (R00331, EC 2.7.4.6). Catalysed by nucleoside-diphosphate kinase: ndk (Pro_0050).
L-Glutamate 5-semialdehyde <=> L-Glutamyl 5-phosphate. L-Glutamate 5-semialdehyde + Orthophosphate + NADP+ <=> L-Glutamyl 5-phosphate + NADPH + H+ (R03313, EC 1.2.1.41). Catalysed by glutamate-5-semialdehyde dehydrogenase: proA (Pro_1071).
N-Acetyl-L-glutamate 5-semialdehyde <=> N-Acetyl-L-glutamate 5-phosphate. N-Acetyl-L-glutamate 5-semialdehyde + Orthophosphate + NADP+ <=> N-Acetyl-L-glutamate 5-phosphate + NADPH + H+ (R03443, EC 1.2.1.38). Catalysed by N-acetyl-gamma-glutamyl-phosphate reductase: argC (Pro_0944).
S-Adenosylmethioninamine + Putrescine <=> Spermidine. S-Adenosylmethioninamine + Putrescine <=> 5'-Methylthioadenosine + Spermidine (R01920, EC 2.5.1.16). Catalysed by spermidine synthase: speE (Pro_1848).
sn-Glycerol 3-phosphate <=> 1-Acyl-sn-glycerol 3-phosphate. Acyl phosphate + sn-Glycerol 3-phosphate <=> 1-Acyl-sn-glycerol 3-phosphate + Orthophosphate (R12241, EC 2.3.1.275). Catalysed by acyl phosphate:glycerol-3-phosphate acyltransferase: Pro_1408.
D-Ribulose 5-phosphate <=> D-Xylulose 5-phosphate (R01529, EC 5.1.3.1). Catalysed by ribulose-phosphate 3-epimerase: rpe (Pro_0839).
2-Polyprenyl-6-methoxyphenol <=> 2-Polyprenyl-6-methoxy-1,4-benzoquinone. 2-Polyprenyl-6-methoxyphenol + Oxygen <=> 2-Polyprenyl-6-methoxy-1,4-benzoquinone + H2O (R08773, EC 1.14.13.-). Catalysed by 2-octaprenyl-6-methoxyphenol hydroxylase: ubiH.
D-Fructose 1,6-bisphosphate <=> Glycerone phosphate + D-Glyceraldehyde 3-phosphate (R01068, EC 4.1.2.13). Catalysed by fructose-bisphosphate aldolase, class I: fda (Pro_0856); fructose-bisphosphate aldolase, class II: cbbA (Pro_0855).
D-Glyceraldehyde 3-phosphate <=> Glycerone phosphate (R01015, EC 5.3.1.1). Catalysed by triosephosphate isomerase (TIM): tpi (Pro_0901).
D-Glyceraldehyde 3-phosphate <=> 3-Phospho-D-glyceroyl phosphate. D-Glyceraldehyde 3-phosphate + Orthophosphate + NAD+ <=> 3-Phospho-D-glyceroyl phosphate + NADH + H+ (R01061, EC 1.2.1.59). Catalysed by glyceraldehyde-3-phosphate dehydrogenase (NAD(P)+) (phosphorylating): gap2 (Pro_0023).
D-Glyceraldehyde 3-phosphate <=> 3-Phospho-D-glyceroyl phosphate. D-Glyceraldehyde 3-phosphate + Orthophosphate + NADP+ <=> 3-Phospho-D-glyceroyl phosphate + NADPH + H+ (R01063, EC 1.2.1.59). Catalysed by glyceraldehyde-3-phosphate dehydrogenase (NAD(P)+) (phosphorylating): gap2.
D-Glyceraldehyde 3-phosphate + D-Fructose 6-phosphate <=> D-Erythrose 4-phosphate + D-Xylulose 5-phosphate. D-Fructose 6-phosphate + D-Glyceraldehyde 3-phosphate <=> D-Erythrose 4-phosphate + D-Xylulose 5-phosphate (R01067, EC 2.2.1.1). Catalysed by transketolase: Pro_1280, Pro_1281, tktA (Pro_1770).
D-Glyceraldehyde 3-phosphate + Sedoheptulose 7-phosphate <=> D-Xylulose 5-phosphate + D-Ribose 5-phosphate. Sedoheptulose 7-phosphate + D-Glyceraldehyde 3-phosphate <=> D-Ribose 5-phosphate + D-Xylulose 5-phosphate (R01641, EC 2.2.1.1). Catalysed by transketolase: Pro_1280, Pro_1281, tktA.
D-Ribose 5-phosphate <=> 5-Phospho-alpha-D-ribose 1-diphosphate. ATP + D-Ribose 5-phosphate <=> AMP + 5-Phospho-alpha-D-ribose 1-diphosphate (R01049, EC 2.7.6.1). Catalysed by ribose-phosphate pyrophosphokinase: prsA (Pro_1118).
D-Ribose 5-phosphate <=> D-Ribulose 5-phosphate (R01056, EC 5.3.1.6). Catalysed by ribose 5-phosphate isomerase A: rpi (Pro_1644).
D-Glyceraldehyde 3-phosphate + Sedoheptulose 7-phosphate <=> D-Erythrose 4-phosphate + D-Fructose 6-phosphate. Sedoheptulose 7-phosphate + D-Glyceraldehyde 3-phosphate <=> D-Erythrose 4-phosphate + D-Fructose 6-phosphate (R08575, EC 2.2.1.2). Catalysed by transaldolase: tal (Pro_0519).
D-Fructose 6-phosphate <=> D-Fructose 1,6-bisphosphate. D-Fructose 1,6-bisphosphate + H2O <=> D-Fructose 6-phosphate + Orthophosphate (R00762, EC 3.1.3.11). Catalysed by fructose-1,6-bisphosphatase II / sedoheptulose-1,7-bisphosphatase: glpX (Pro_0840).
2-Oxoadipate <=> Glutaryl-CoA. 2-Oxoadipate + CoA + NAD+ <=> Glutaryl-CoA + CO2 + NADH + H+ (R01933, EC 1.2.1.-). Catalysed by dihydrolipoyl dehydrogenase: lpd.
Indole <=> L-Tryptophan. L-Serine + Indole <=> L-Tryptophan + H2O (R00674, EC 4.2.1.20). Catalysed by tryptophan synthase alpha chain: trpA; tryptophan synthase beta chain: trpB.
S-Adenosyl-L-methionine <=> S-Adenosylmethioninamine. S-Adenosyl-L-methionine + H+ <=> S-Adenosylmethioninamine + CO2 (R00178, EC 4.1.1.50). Catalysed by S-adenosylmethionine decarboxylase: speD (Pro_1727).
L-Arginine <=> Agmatine. L-Arginine <=> Agmatine + CO2 (R00566, EC 4.1.1.19). Catalysed by arginine decarboxylase: speA (Pro_0049).
Agmatine <=> Putrescine. Agmatine + H2O <=> Putrescine + Urea (R01157, EC 3.5.3.11). Catalysed by agmatinase: speB (Pro_1849).
Isocitrate <=> Oxalosuccinate. Isocitrate + NADP+ <=> Oxalosuccinate + NADPH + H+ (R01899, EC 1.1.1.42). Catalysed by isocitrate dehydrogenase: icd (Pro_1752).
Oxalosuccinate <=> 2-Oxoglutarate. Oxalosuccinate <=> 2-Oxoglutarate + CO2 (R00268, EC 1.1.1.42). Catalysed by isocitrate dehydrogenase: icd.
(S)-Malate <=> Oxaloacetate. (S)-Malate + Quinone <=> Oxaloacetate + Hydroquinone (R00361, EC 1.1.5.4). Catalysed by malate dehydrogenase (quinone): mqoA (Pro_0418).
(S)-Malate <=> Fumarate. (S)-Malate <=> Fumarate + H2O (R01082, EC 4.2.1.2). Catalysed by fumarate hydratase, class II: fumC (Pro_1620).
D-Glucose 1-phosphate <=> alpha-D-Glucose 6-phosphate (R00959, EC 5.4.2.2). Catalysed by phosphoglucomutase: pgm (Pro_0090).
alpha-D-Glucose 6-phosphate <=> beta-D-Glucose 6-phosphate (R02739, EC 5.3.1.9). Catalysed by glucose-6-phosphate isomerase: pgi (Pro_0946).
beta-D-Glucose 6-phosphate <=> D-Glucono-1,5-lactone 6-phosphate. beta-D-Glucose 6-phosphate + NADP+ <=> D-Glucono-1,5-lactone 6-phosphate + NADPH + H+ (R02736, EC 1.1.1.363, 1.1.1.49). Catalysed by glucose-6-phosphate 1-dehydrogenase: zwf (Pro_1124).
D-Glucono-1,5-lactone 6-phosphate <=> 6-Phospho-D-gluconate. D-Glucono-1,5-lactone 6-phosphate + H2O <=> 6-Phospho-D-gluconate (R02035, EC 3.1.1.31). Catalysed by 6-phosphogluconolactonase: nagB (Pro_0844).
6-Phospho-D-gluconate <=> D-Ribulose 5-phosphate. 6-Phospho-D-gluconate + NADP+ <=> D-Ribulose 5-phosphate + CO2 + NADPH + H+ (R01528, EC 1.1.1.44). Catalysed by 6-phosphogluconate dehydrogenase: gnd (Pro_0843).
6-Phospho-D-gluconate <=> D-Ribulose 5-phosphate. 6-Phospho-D-gluconate + NAD+ <=> D-Ribulose 5-phosphate + CO2 + NADH + H+ (R10221, EC 1.1.1.343). Catalysed by 6-phosphogluconate dehydrogenase: gnd.
beta-D-Glucose 6-phosphate <=> D-Glucono-1,5-lactone 6-phosphate. beta-D-Glucose 6-phosphate + NAD+ <=> D-Glucono-1,5-lactone 6-phosphate + NADH + H+ (R10907, EC 1.1.1.363). Catalysed by glucose-6-phosphate 1-dehydrogenase: zwf.
alpha-D-Glucose 6-phosphate <=> beta-D-Fructose 6-phosphate (R02740, EC 5.3.1.9). Catalysed by glucose-6-phosphate isomerase: pgi.
alpha-D-Glucose 6-phosphate <=> D-Fructose 6-phosphate (R13199, EC 5.3.1.9). Catalysed by glucose-6-phosphate isomerase: pgi.
D-Glucose 1-phosphate <=> D-Glucose 6-phosphate (R08639, EC 5.4.2.2). Catalysed by phosphoglucomutase: pgm.
D-Glucose 6-phosphate <=> D-Glucose. ATP + D-Glucose <=> ADP + D-Glucose 6-phosphate (R00299, EC 2.7.1.2). Catalysed by glucokinase: glk (Pro_1065).
D-Glucose 6-phosphate <=> D-Fructose 6-phosphate (R00771, EC 5.3.1.9). Catalysed by glucose-6-phosphate isomerase: pgi.
1D-myo-Inositol 3-phosphate <=> myo-Inositol. 1D-myo-Inositol 3-phosphate + H2O <=> myo-Inositol + Orthophosphate (R01187, EC 3.1.3.25). Catalysed by myo-inositol-1(or 4)-monophosphatase: Pro_0115, suhB (Pro_0937).
Starch <=> D-Glucose 1-phosphate. Starch + Orthophosphate <=> Amylose + D-Glucose 1-phosphate (R02111, EC 2.4.1.1). Catalysed by glycogen phosphorylase: glgP (Pro_1759); 4-alpha-glucanotransferase: malQ (Pro_1116).
L-Homoserine <=> O-Succinyl-L-homoserine. Succinyl-CoA + L-Homoserine <=> CoA + O-Succinyl-L-homoserine (R01777, EC 2.3.1.46). Catalysed by homoserine O-succinyltransferase/O-acetyltransferase: metA (Pro_0801).
O-Succinyl-L-homoserine <=> Succinate + L-Cystathionine. O-Succinyl-L-homoserine + L-Cysteine <=> L-Cystathionine + Succinate (R03260, EC 2.5.1.48). Catalysed by cystathionine gamma-synthase: metC_metB (Pro_0404), metC_metB (Pro_0405).
Succinate <=> Fumarate. Quinone + Succinate <=> Hydroquinone + Fumarate (R02164, EC 1.3.5.1). Catalysed by succinate dehydrogenase flavoprotein subunit: sdhA (Pro_0699); succinate dehydrogenase iron-sulfur subunit: sdhB (Pro_0700); succinate dehydrogenase cytochrome b subunit: Pro_0698.
L-Threonine <=> 2-Oxobutanoate. L-Threonine <=> 2-Oxobutanoate + Ammonia (R00996, EC 4.3.1.19). Catalysed by threonine dehydratase: ilvA.
(2'S)-Deoxymyxol 2'-alpha-L-fucoside <=> (3R,2'S)-Myxol 2'-alpha-L-fucoside (R07556, EC 1.14.13.-). Catalysed by beta-carotene hydroxylase: crtR.
Geranyl diphosphate <=> all-trans-Nonaprenyl diphosphate. Geranyl diphosphate + 7 Isopentenyl diphosphate <=> all-trans-Nonaprenyl diphosphate + 7 Diphosphate (R09250, EC 2.5.1.84). Catalysed by all-trans-nonaprenyl-diphosphate synthase: crtE.
Links Echinenone and 3'-Hydroxyechinenone. Echinenone + 2 Reduced ferredoxin + H+ + Oxygen <=> 3'-Hydroxyechinenone + 2 Oxidized ferredoxin + H2O (R07561, EC 1.14.13.-). Catalysed by beta-carotene hydroxylase: crtR.
Penicillin <=> Penicilloic acid. Penicillin + H2O <=> Penicilloic acid (R06363, EC 3.5.2.6). Catalysed by beta-lactamase class A: penP (Pro_1145).
Fe-coproporphyrin III <=> Coproporphyrin III. Fe-coproporphyrin III + 2 H+ <=> Coproporphyrin III + Fe2+ (R11329, EC 4.99.1.9). Catalysed by protoporphyrin/coproporphyrin ferrochelatase: hemH.
Aminofructose 6-phosphate <=> Iminoerythrose 4-phosphate. Aminofructose 6-phosphate + D-Ribose 5-phosphate <=> Iminoerythrose 4-phosphate + Sedoheptulose 7-phosphate (R06590, EC 2.2.1.1). Catalysed by transketolase: Pro_1280, Pro_1281, tktA.
AMP <=> ADP. ATP + AMP <=> 2 ADP (R00127, EC 2.7.4.3). Catalysed by adenylate kinase: adk (Pro_1693).
IMP <=> 1-(5'-Phosphoribosyl)-5-formamido-4-imidazolecarboxamide. IMP + H2O <=> 1-(5'-Phosphoribosyl)-5-formamido-4-imidazolecarboxamide (R01127, EC 3.5.4.10). Catalysed by phosphoribosylaminoimidazolecarboxamide formyltransferase / IMP cyclohydrolase: purH (Pro_0298).
IMP <=> Xanthosine 5'-phosphate. IMP + NAD+ + H2O <=> Xanthosine 5'-phosphate + NADH + H+ (R01130, EC 1.1.1.205). Catalysed by IMP dehydrogenase: guaB (Pro_1138).
Xanthosine 5'-phosphate <=> Xanthosine. Xanthosine 5'-phosphate + H2O <=> Xanthosine + Orthophosphate (R02719, EC 3.1.3.5). Catalysed by 5'/3'-nucleotidase: surE (Pro_1345).
L-Asparagine <=> L-Aspartate. L-Asparagine + H2O <=> L-Aspartate + Ammonia (R00485, EC 3.5.1.1). Catalysed by L-asparaginase: ansA (Pro_0893).
Sulfate <=> Adenylyl sulfate. ATP + Sulfate <=> Diphosphate + Adenylyl sulfate (R00529, EC 2.7.7.4). Catalysed by sulfate adenylyltransferase: MET3 (Pro_0256).
L-Asparagine <=> L-Aspartate. ATP + L-Aspartate + L-Glutamine + H2O <=> AMP + Diphosphate + L-Asparagine + L-Glutamate (R00578, EC 6.3.5.4). Catalysed by asparagine synthase (glutamine-hydrolysing): asnB (Pro_0058).
5-Phosphoribosylamine <=> 5-Phospho-alpha-D-ribose 1-diphosphate. 5-Phosphoribosylamine + Diphosphate + L-Glutamate <=> L-Glutamine + 5-Phospho-alpha-D-ribose 1-diphosphate + H2O (R01072, EC 2.4.2.14). Catalysed by amidophosphoribosyltransferase: purF (Pro_0004).
L-Leucine <=> 4-Methyl-2-oxopentanoate. L-Leucine + 2-Oxoglutarate <=> 4-Methyl-2-oxopentanoate + L-Glutamate (R01090, EC 2.6.1.42). Catalysed by branched-chain amino acid aminotransferase: ilvE.
beta-D-Glucose <=> beta-D-Glucose 6-phosphate. ATP + beta-D-Glucose <=> ADP + beta-D-Glucose 6-phosphate (R01600, EC 2.7.1.2). Catalysed by glucokinase: glk.
alpha-D-Glucose <=> alpha-D-Glucose 6-phosphate. ATP + alpha-D-Glucose <=> ADP + alpha-D-Glucose 6-phosphate (R01786, EC 2.7.1.2). Catalysed by glucokinase: glk.
N-Acetylornithine <=> N-Acetyl-L-glutamate 5-semialdehyde. N-Acetylornithine + 2-Oxoglutarate <=> N-Acetyl-L-glutamate 5-semialdehyde + L-Glutamate (R02283, EC 2.6.1.11). Catalysed by acetylornithine/N-succinyldiaminopimelate aminotransferase: argD (Pro_1375).
Prunasin <=> Mandelonitrile. Prunasin + H2O <=> Mandelonitrile + D-Glucose (R02558, EC 3.2.1.21). Catalysed by beta-glucosidase: cglX.
Prunasin <=> Amygdalin. Prunasin + D-Glucose <=> Amygdalin + H2O (R02985, EC 3.2.1.21). Catalysed by beta-glucosidase: cglX.
5-Phosphoribosylamine <=> 5'-Phosphoribosylglycinamide. ATP + 5-Phosphoribosylamine + Glycine <=> ADP + Orthophosphate + 5'-Phosphoribosylglycinamide (R04144, EC 6.3.4.13). Catalysed by phosphoribosylamine---glycine ligase: purD (Pro_1421).
5'-Phosphoribosylglycinamide <=> 5'-Phosphoribosyl-N-formylglycinamide. 10-Formyltetrahydrofolate + 5'-Phosphoribosylglycinamide <=> Tetrahydrofolate + 5'-Phosphoribosyl-N-formylglycinamide (R04325, EC 2.1.2.2). Catalysed by phosphoribosylglycinamide formyltransferase 1: purN (Pro_0945).
5'-Phosphoribosyl-N-formylglycinamide <=> 2-(Formamido)-N1-(5'-phosphoribosyl)acetamidine. ATP + 5'-Phosphoribosyl-N-formylglycinamide + L-Glutamine + H2O <=> ADP + Orthophosphate + 2-(Formamido)-N1-(5'-phosphoribosyl)acetamidine + L-Glutamate (R04463, EC 6.3.5.3). Catalysed by phosphoribosylformylglycinamidine synthase subunit PurS: purS (Pro_0853); phosphoribosylformylglycinamidine synthase subunit PurQ / glutaminase: purL; phosphoribosylformylglycinamidine synthase subunit PurL: purL (Pro_0003).
2-(Formamido)-N1-(5'-phosphoribosyl)acetamidine <=> Aminoimidazole ribotide. ATP + 2-(Formamido)-N1-(5'-phosphoribosyl)acetamidine <=> ADP + Orthophosphate + Aminoimidazole ribotide (R04208, EC 6.3.3.1). Catalysed by phosphoribosylformylglycinamidine cyclo-ligase: purM (Pro_1745).
Aminoimidazole ribotide <=> 5-Carboxyamino-1-(5-phospho-D-ribosyl)imidazole. ATP + Aminoimidazole ribotide + HCO3- <=> ADP + Orthophosphate + 5-Carboxyamino-1-(5-phospho-D-ribosyl)imidazole (R07404, EC 6.3.4.18). Catalysed by 5-(carboxyamino)imidazole ribonucleotide synthase: purK (Pro_1008).
5-Carboxyamino-1-(5-phospho-D-ribosyl)imidazole <=> 1-(5-Phospho-D-ribosyl)-5-amino-4-imidazolecarboxylate (R07405, EC 5.4.99.18). Catalysed by 5-(carboxyamino)imidazole ribonucleotide mutase: purE (Pro_0191).
1-(5-Phospho-D-ribosyl)-5-amino-4-imidazolecarboxylate <=> 1-(5'-Phosphoribosyl)-5-amino-4-(N-succinocarboxamide)-imidazole. ATP + 1-(5-Phospho-D-ribosyl)-5-amino-4-imidazolecarboxylate + L-Aspartate <=> ADP + Orthophosphate + 1-(5'-Phosphoribosyl)-5-amino-4-(N-succinocarboxamide)-imidazole (R04591, EC 6.3.2.6). Catalysed by phosphoribosylaminoimidazole-succinocarboxamide synthase: purC (Pro_1420).
1-(5'-Phosphoribosyl)-5-amino-4-(N-succinocarboxamide)-imidazole <=> 1-(5'-Phosphoribosyl)-5-amino-4-imidazolecarboxamide. 1-(5'-Phosphoribosyl)-5-amino-4-(N-succinocarboxamide)-imidazole <=> Fumarate + 1-(5'-Phosphoribosyl)-5-amino-4-imidazolecarboxamide (R04559, EC 4.3.2.2). Catalysed by adenylosuccinate lyase: purB (Pro_1619).
1-(5'-Phosphoribosyl)-5-amino-4-imidazolecarboxamide <=> 1-(5'-Phosphoribosyl)-5-formamido-4-imidazolecarboxamide. 10-Formyltetrahydrofolate + 1-(5'-Phosphoribosyl)-5-amino-4-imidazolecarboxamide <=> Tetrahydrofolate + 1-(5'-Phosphoribosyl)-5-formamido-4-imidazolecarboxamide (R04560, EC 2.1.2.3). Catalysed by phosphoribosylaminoimidazolecarboxamide formyltransferase / IMP cyclohydrolase: purH.
5'-Phosphoribosylglycinamide <=> 5'-Phosphoribosyl-N-formylglycinamide. Formate + ATP + 5'-Phosphoribosylglycinamide <=> ADP + Orthophosphate + 5'-Phosphoribosyl-N-formylglycinamide (R06974, EC 6.3.1.21). Catalysed by phosphoribosylglycinamide formyltransferase 2: purT (Pro_1184).
Chlorophyllide <=> Protochlorophyllide. Chlorophyllide + NADP+ <=> Protochlorophyllide + NADPH + H+ (R03845, EC 1.3.1.33). Catalysed by protochlorophyllide reductase: por (Pro_0543), por (Pro_0791), por (Pro_1537).
Chlorophyllide <=> Protochlorophyllide. Chlorophyllide + Oxidized ferredoxin + 2 ADP + 2 Orthophosphate <=> Protochlorophyllide + Reduced ferredoxin + 2 ATP + 2 H2O (R06282, EC 1.3.7.7). Catalysed by light-independent protochlorophyllide reductase subunit L: chlL (Pro_0544); light-independent protochlorophyllide reductase subunit N: chlN (Pro_0546); light-independent protochlorophyllide reductase subunit B: chlB (Pro_0545).
Chlorophyllide <=> Chlorophyll a. Chlorophyllide + Phytyl diphosphate <=> Chlorophyll a + Diphosphate (R06284, EC 2.5.1.62). Catalysed by chlorophyll/bacteriochlorophyll a synthase: chlG (Pro_0424).
Chlorophyllide b <=> Chlorophyll b. Chlorophyllide b + Phytyl diphosphate <=> Chlorophyll b + Diphosphate (R09067, EC 2.5.1.62). Catalysed by chlorophyll/bacteriochlorophyll a synthase: chlG.
Bacteriochlorophyllide a <=> Geranylgeranyl bacteriochlorophyllide a. Geranylgeranyl diphosphate + Bacteriochlorophyllide a <=> Geranylgeranyl bacteriochlorophyllide a + Diphosphate (R11514, EC 2.5.1.133). Catalysed by chlorophyll/bacteriochlorophyll a synthase: chlG.
Divinyl chlorophyllide a <=> Divinylprotochlorophyllide. Divinyl chlorophyllide a + NADP+ <=> Divinylprotochlorophyllide + NADPH + H+ (R06286, EC 1.3.1.33). Catalysed by protochlorophyllide reductase: por.
Bacteriochlorophyll a <=> Geranylgeranyl bacteriochlorophyllide a. Bacteriochlorophyll a + 3 NADP+ <=> Geranylgeranyl bacteriochlorophyllide a + 3 NADPH + 3 H+ (R11226, EC 1.3.1.111). Catalysed by geranylgeranyl diphosphate/geranylgeranyl-bacteriochlorophyllide a reductase: chlP.
UDP-glucose <=> D-Glucose 1-phosphate. UTP + D-Glucose 1-phosphate <=> Diphosphate + UDP-glucose (R00289, EC 2.7.7.9). Catalysed by UTP---glucose-1-phosphate uridylyltransferase: GCD1 (Pro_0175).
D-Fructose <=> D-Fructose 6-phosphate. ATP + D-Fructose <=> ADP + D-Fructose 6-phosphate (R00760, EC 2.7.1.4). Catalysed by fructokinase: rbsK (Pro_1788).
UDP-glucose <=> Sucrose 6'-phosphate. UDP-glucose + D-Fructose 6-phosphate <=> UDP + Sucrose 6'-phosphate (R00766, EC 2.4.1.14). Catalysed by sucrose-phosphate synthase: rfaG (Pro_1880).
Links UDP-glucose and UDP-6-sulfoquinovose. UDP-glucose + Sulfite <=> UDP-6-sulfoquinovose + H2O (R05775, EC 3.13.1.1). Catalysed by UDP-sulfoquinovose synthase: wcaG (Pro_1826).
Prephytoene diphosphate <=> all-trans-Phytoene + Diphosphate (R07270, EC 2.5.1.32). Catalysed by 15-cis-phytoene synthase: crtB.
Enzyme N6-(dihydrolipoyl)lysine + NAD+ <=> Enzyme N6-(lipoyl)lysine + NADH + H+ (R07618, EC 1.8.1.4). Catalysed by dihydrolipoyl dehydrogenase: lpd.

Other genes on the map
plsX (Pro_0157): Fatty acid/phospholipid biosynthesis enzyme [K03621; EC 2.3.1.274]

Modules complete in this genome
Lysine biosynthesis, DAP aminotransferase pathway, aspartate => lysine (M00527)
Valine/isoleucine biosynthesis, pyruvate => valine / 2-oxobutanoate => isoleucine (M00019)
Cysteine biosynthesis, serine => cysteine (M00021)
Threonine biosynthesis, aspartate => homoserine => threonine (M00018)
Heme biosynthesis, plants and bacteria, glutamate => heme (M00121)
Lycopene biosynthesis, geranylgeranyl-PP => lycopene (M00097)
Leucine biosynthesis, 2-oxoisovalerate => 2-oxoisocaproate (M00432)
Zeaxanthin biosynthesis, lycopene => beta-carotene => zeaxanthin (M01045)

Related pathways
Glycolysis / Gluconeogenesis; Citrate cycle (TCA cycle); Pentose phosphate pathway; Ascorbate and aldarate metabolism; Ubiquinone and other terpenoid-quinone biosynthesis; Arginine biosynthesis; Purine metabolism; Alanine, aspartate and glutamate metabolism; Glycine, serine and threonine metabolism; Monobactam biosynthesis; Cysteine and methionine metabolism; Valine, leucine and isoleucine degradation; Valine, leucine and isoleucine biosynthesis; Lysine biosynthesis; Carbapenem biosynthesis; Histidine metabolism; Tryptophan metabolism; Phenylalanine, tyrosine and tryptophan biosynthesis; Novobiocin biosynthesis; Cyanoamino acid metabolism; Starch and sucrose metabolism; Streptomycin biosynthesis; Glycerophospholipid metabolism; Glyoxylate and dicarboxylate metabolism; Butanoate metabolism; Riboflavin metabolism; Pantothenate and CoA biosynthesis; Porphyrin metabolism; Terpenoid backbone biosynthesis; Carotenoid biosynthesis; Biosynthesis of various plant secondary metabolites
